Pyruvate metabolism in Escherichia coli KTE93
Subsystem of AGORA2 Escherichia coli KTE93, a genome-scale metabolic model of Escherichia coli KTE93, version 2.01. It holds 34 reactions and 79 genes.

1. S-(2-Hydroxyacyl)glutathione hydrolase (2HAGH)
   Water + S-(2-Hydroxyacyl)glutathione ⇌ 2-Hydroxy carboxylate + Reduced glutathione  (cytosol)
   Genes: WP_001305312.1

2. Lactoylglutathione Lyase (LGTHL), EC 4.4.1.5
   Reduced glutathione + methylglyoxal → (R)-S-lactoylglutathionate(1-)  (cytosol)
   Genes: WP_001237802.1 or A1WE_RS14205

3. Hydroxyacylglutathione Hydrolase (GLYOX), EC 3.1.2.6
   Water + (R)-S-lactoylglutathionate(1-) → Reduced glutathione + proton + D-lactate  (cytosol)
   Genes: (A1WE_RS21425 or WP_001052743.1) or WP_001305312.1

4. D-Lactate dehydrogenase irreversible (D_LACD), EC 1.1.2.4, 1.1.2.5
   2 Ferricytochrome c + D-lactate → 2 Ferrocytochrome C + 2 proton + Pyruvate  (cytosol)
   Genes: WP_000097369.1 or A1WE_RS15220 or A1WE_RS11475

5. 2-aceto-2-hydroxybutanoate synthase (ACHBS), EC 2.2.1.6
   2-Oxobutanoate + proton + Pyruvate → (S)-2-Aceto-2-hydroxybutanoate + Carbon dioxide  (cytosol)
   Genes: WP_001315617.1 or WP_000751618.1 or WP_000168476.1

6. D-Lactate Dehydrogenase (LDH_D), EC 1.1.1.28
   D-lactate + Nicotinamide adenine dinucleotide ⇌ proton + Nicotinamide adenine dinucleotide - reduced + Pyruvate  (cytosol)
   Genes: (A1WE_RS11475 or A1WE_RS15220 or WP_000097369.1) or (A1WE_RS11475 or A1WE_RS15220 or WP_000097369.1)

7. pyruvate formate lyase (PFL), EC 2.3.1.54
   Coenzyme A + Pyruvate → Acetyl-CoA + Formate  (cytosol)
   Genes: (A1WE_RS01930 or A1WE_RS17535 or A1WE_RS06185) or (A1WE_RS01925 or A1WE_RS17530 or A1WE_RS16930)

8. acetaldehyde dehydrogenase (acetylating) (ACALD), EC 1.2.1.10
   Acetaldehyde + Coenzyme A + Nicotinamide adenine dinucleotide ⇌ Acetyl-CoA + proton + Nicotinamide adenine dinucleotide - reduced  (cytosol)
   Genes: A1WE_RS15760 or A1WE_RS10045

9. Acetyl-CoA:carbon-dioxide ligase (ADP-forming) (ACCOACL), EC 6.4.1.2
   Acetyl-CoA + Carboxybiotin-carboxyl-carrier protein → Holocarboxylase (biotin covalent bound to Lys residue of apoC) + Malonyl-CoA  (cytosol)
   Genes: A1WE_RS21555 and A1WE_RS10580

10. Pyruvate-flavodoxin oxidoreductase (EC 1.2.7.-) (POR4), EC 1.2.7.1
   Acetyl-CoA + Carbon dioxide + Reduced ferredoxin ⇌ Coenzyme A + Oxidized ferredoxin + proton + Pyruvate  (cytosol)
   Genes: A1WE_RS15235

11. pyruvate oxidase (POX), EC 1.2.2.2
   Water + Pyruvate + Ubiquinone-8 → Acetate + Carbon dioxide + Ubiquinol-8  (cytosol)
   Genes: A1WE_RS17100

12. acetate kinase (ACKr), EC 2.7.2.1
   Acetate + ATP ⇌ Acetyl phosphate + ADP  (cytosol)
   Genes: (WP_000095707.1 or A1WE_RS10680 or A1WE_RS06180) or A1WE_RS06180

13. acylphosphatase (2) (ACYP_2), EC 3.6.1.7
   Acetyl phosphate + Water → Acetate + proton + hydrogenphosphate  (cytosol)
   Genes: A1WE_RS16640

14. Pyrophosphate:acetate phosphotransferase (PPIACPT)
   Acetate + Diphosphate → Acetyl phosphate + hydrogenphosphate  (cytosol)
   Genes: WP_000428627.1 or WP_000661659.1 or A1WE_RS20065 or A1WE_RS20920 or WP_000855373.1 or A1WE_RS02585 or WP_000240545.1 or WP_000037984.1 or A1WE_RS00310

15. phosphotransacetylase (PTAr), EC 2.3.1.8
   Acetyl-CoA + hydrogenphosphate ⇌ Acetyl phosphate + Coenzyme A  (cytosol)
   Genes: A1WE_RS10675 or WP_000086709.1

16. pyruvate oxidase (PYROX), EC 1.2.3.3
   proton + O2 + hydrogenphosphate + Pyruvate → Acetyl phosphate + Carbon dioxide + Hydrogen peroxide  (cytosol)
   Genes: WP_000815373.1

17. Formate-hydrogen lyase (FHL), EC 1.2.1.2, 1.12.1.2
   Formate + proton → Carbon dioxide + Hydrogen  (cytosol)

18. D-lactate dehydrogenase (LDH_D2), EC 1.1.2.4
   D-lactate + Ubiquinone-8 → Pyruvate + Ubiquinol-8  (cytosol)
   Genes: WP_000097369.1 or A1WE_RS15220 or A1WE_RS11475

19. L-Citramalyl-CoA hydro-lyase (3SCITMCOAHL)
   (3S)-citramalyl-CoA(5-) ⇌ Water + itaconyl-CoA(5-)  (cytosol)
   Genes: A1WE_RS03295

20. aldehyde dehydrogenase (aminoacetaldehyde, nad[c]) (AACGLYDH), EC 1.2.1.3
   Aminoacetaldehyde + Water + Nicotinamide adenine dinucleotide ⇌ Glycine + 2 proton + Nicotinamide adenine dinucleotide - reduced  (cytosol)
   Genes: WP_000183974.1 or WP_001075697.1 or WP_000115980.1 or WP_000153502.1

21. (R)-Acetoin racemase (ACTNR)
   (R)-Acetoin ⇌ (S)-Acetoin  (cytosol)
   Genes: WP_000816280.1 or A1WE_RS04875

22. (S)-alpha-hydroxyglutarate dehydrogenase (AHGDH)
   Nicotinamide adenine dinucleotide + (S)-2-Hydroxyglutarate ⇌ 2-Oxoglutarate + proton + Nicotinamide adenine dinucleotide - reduced  (cytosol)
   Genes: WP_001350145.1

23. 2-Oxogluterate synthase (AKGS), EC 1.2.4.2, 1.8.1.4, 2.3.1.61
   Carbon dioxide + Nicotinamide adenine dinucleotide - reduced + Succinyl-CoA → 2-Oxoglutarate + Coenzyme A + Nicotinamide adenine dinucleotide  (cytosol)
   Genes: (A1WE_RS01365 or WP_001350406.1 or A1WE_RS17985) or A1WE_RS01355 or (A1WE_RS01360 or A1WE_RS17980)

24. alcohol dehydrogenase (glycerol) (ALCD19), EC 1.1.1.1
   D-Glyceraldehyde + proton + Nicotinamide adenine dinucleotide - reduced ⇌ Glycerol + Nicotinamide adenine dinucleotide  (cytosol)
   Genes: A1WE_RS02305 or A1WE_RS14880 or WP_001058819.1 or A1WE_RS15760 or A1WE_RS00220 or WP_000737378.1 or A1WE_RS03815 or WP_001519241.1 or WP_000234751.1 or A1WE_RS18165 or A1WE_RS20910

25. Dihydroxyacetone phosphotransferase (DHAPT), EC 2.7.1.121
   glycerone + Phosphoenolpyruvate → Dihydroxyacetone phosphate + Pyruvate  (cytosol)
   Genes: (A1WE_RS22850 or A1WE_RS15965) or (A1WE_RS15965 or A1WE_RS22850) or (A1WE_RS22850 or A1WE_RS15965) or A1WE_RS15960 or (A1WE_RS22850 or A1WE_RS15965) or A1WE_RS15955

26. Methylglyoxal Synthase (MGSA), EC 4.2.3.3
   Dihydroxyacetone phosphate → methylglyoxal + hydrogenphosphate  (cytosol)
   Genes: WP_001295939.1 or A1WE_RS16665

27. Lactaldehyde Dehydrogenase (LCADi), EC 1.2.1.22
   Water + (S)-lactaldehyde + Nicotinamide adenine dinucleotide → 2 proton + L-lactate + Nicotinamide adenine dinucleotide - reduced  (cytosol)
   Genes: A1WE_RS03825 or A1WE_RS15170

28. S lactate acetaldehyde lyase formate forming (LACL)
   L-lactate → Acetaldehyde + Formate  (cytosol)
   Genes: A1WE_RS22580

29. L-Lactate dehydrogenase, irreversible (L_LACD)
   2 Ferricytochrome c + L-lactate → 2 Ferrocytochrome C + 2 proton + Pyruvate  (cytosol)
   Genes: A1WE_RS03740

30. L-Lactate dehydrogenase (ubiquinone) (L_LACD2), EC 1.1.2.3
   L-lactate + Ubiquinone-8 → Pyruvate + Ubiquinol-8  (cytosol)
   Genes: A1WE_RS03740

31. L-Lactate dehydrogenase (menaquinone) (L_LACD3), EC 1.1.2.3
   L-lactate + Menaquinone 8 → Menaquinol 8 + Pyruvate  (cytosol)
   Genes: A1WE_RS03740

32. Lactaldehyde reductase (glycolaldehyde) (LCAR2)
   glycolaldehyde + proton + Nicotinamide adenine dinucleotide - reduced ⇌ 1,2-Ethanediol + Nicotinamide adenine dinucleotide  (cytosol)
   Genes: WP_001350150.1 or A1WE_RS08320

33. Malic Enzyme (NADP) (ME2), EC 1.1.1.40
   L-malate + Nicotinamide adenine dinucleotide phosphate → Carbon dioxide + Nicotinamide adenine dinucleotide phosphate - reduced + Pyruvate  (cytosol)
   Genes: A1WE_RS10005 or WP_000342654.1

34. phosphoenolpyruvate carboxylase (PPC), EC 4.1.1.31
   Carbon dioxide + Water + Phosphoenolpyruvate → proton + Oxaloacetate + hydrogenphosphate  (cytosol)
   Genes: WP_001005579.1 or A1WE_RS01905